One subsystem of Path2Models BMID000000142625, a genome-scale metabolic model of Staphylococcus aureus (strain TW20 / 0582): 21 reactions and 13 genes.
The model assigns no subsystems; reactions are grouped by the KEGG pathway of their KEGG reaction, so a group may be only a fragment of its pathway. Arrows are two-way because the pipeline did not curate directions.

1. 5,10-Methylenetetrahydrofolate:dUMP C-methyltransferase, EC 2.1.1.45
   (6R)-5,10-methylenetetrahydrofolate + dUMP <-> dTMP + dihydrofolate(2-)  (intracellular)
   Genes: SATW20_14280

2. 5,6,7,8-tetrahydrofolate:NAD+ oxidoreductase, EC 1.5.1.3
   H(+) + NADH(2-) + dihydrofolate(2-) <-> (6S)-5,6,7,8-tetrahydrofolate + NAD(+)  (intracellular)
   Genes: SATW20_04710 or SATW20_14270

3. dihydrofolate:NAD+ oxidoreductase, EC 1.5.1.3
   H(+) + NADH(2-) + folate <-> dihydrofolate(2-) + NAD(+)  (intracellular)
   Genes: SATW20_04710 or SATW20_14270

4. 5,6,7,8-tetrahydrofolate:NADP+ oxidoreductase, EC 1.5.1.3
   H(+) + dihydrofolate(2-) + NADPH <-> NADP(+) + (6S)-5,6,7,8-tetrahydrofolate  (intracellular)
   Genes: SATW20_04710 or SATW20_14270

5. dihydrofolate:NADP+ oxidoreductase, EC 1.5.1.3
   H(+) + NADPH + folate <-> dihydrofolate(2-) + NADP(+)  (intracellular)
   Genes: SATW20_04710 or SATW20_14270

6. 5,10-methylenetetrahydrofolate:NADP+ oxidoreductase, EC 1.5.1.5
   (6R)-5,10-methylenetetrahydrofolate + NADP(+) <-> (6R)-5,10-methenyltetrahydrofolate + NADPH  (intracellular)
   Genes: SATW20_10590

7. R04326, EC 2.1.2.2
   H2O + N(1)-(5-phospho-D-ribosyl)glycinamide(1-) + (6R)-5,10-methenyltetrahydrofolate <-> 2 H(+) + N(2)-formyl-N(1)-(5-phospho-D-ribosyl)glycinamide(2-) + (6S)-5,6,7,8-tetrahydrofolate  (intracellular)
   Genes: SATW20_10680

8. 10-Formyltetrahydrofolate:5'-phosphoribosylglycinamide formyltransferase, EC 2.1.2.2
   H(+) + N(2)-formyl-N(1)-(5-phospho-D-ribosyl)glycinamide(2-) + (6S)-5,6,7,8-tetrahydrofolate <-> 10-formyltetrahydrofolate(2-) + N(1)-(5-phospho-D-ribosyl)glycinamide(1-)  (intracellular)
   Genes: SATW20_10680 or SATW20_10690 or SATW20_17220

9. 10-Formyltetrahydrofolate:5'-phosphoribosyl-5-amino-4-imidazolecarboxamide formyltransferase, EC 2.1.2.3
   10-formyltetrahydrofolate(2-) + 5-amino-1-(5-phospho-D-ribosyl)imidazole-4-carboxamide(2-) <-> 5-formamido-1-(5-phospho-D-ribosyl)imidazole-4-carboxamide(2-) + (6S)-5,6,7,8-tetrahydrofolate  (intracellular)
   Genes: SATW20_10690 or SATW20_10680 or SATW20_17220

10. 5,10-Methylenetetrahydrofolate:glycine hydroxymethyltransferase, EC 2.1.2.1
   (6R)-5,10-methylenetetrahydrofolate + H2O + glycine <-> L-serine + (6S)-5,6,7,8-tetrahydrofolate  (intracellular)
   Genes: SATW20_22510 or SATW20_15330

11. S-aminomethyldihydrolipoylprotein:(6S)-tetrahydrofolate aminomethyltransferase (ammonia-forming), EC 2.1.2.10
   NH4(+) + dihydrolipoylprotein + (6R)-5,10-methylenetetrahydrofolate <-> (6S)-5,6,7,8-tetrahydrofolate + S(8)-aminomethyldihydrolipoylprotein  (intracellular)
   Genes: SATW20_15330 or SATW20_22510

12. 10-Formyltetrahydrofolate:L-methionyl-tRNA N-formyltransferase, EC 2.1.2.9
   (6S)-5,6,7,8-tetrahydrofolate + N-formylmethionyl-tRNA(fMet) <-> 10-formyltetrahydrofolate(2-) + Met-tRNA(Met)  (intracellular)
   Genes: SATW20_12100

13. 5,10-Methenyltetrahydrofolate 5-hydrolase (decyclizing), EC 3.5.4.9, 6.3.4.3
   H2O + (6R)-5,10-methenyltetrahydrofolate <-> H(+) + 10-formyltetrahydrofolate(2-)  (intracellular)
   Genes: SATW20_10590

14. Formate:tetrahydrofolate ligase (ADP-forming), EC 3.5.4.9, 6.3.4.3
   ATP + formate + (6S)-5,6,7,8-tetrahydrofolate <-> 10-formyltetrahydrofolate(2-) + ADP + phosphate  (intracellular)
   Genes: SATW20_17220 or SATW20_10680 or SATW20_10690

15. 5,6,7,8-tetrahydrofolate:NAD+ oxidoreductase, EC 1.5.1.3
   2 H(+) + 2 NADH(2-) + folate <-> (6S)-5,6,7,8-tetrahydrofolate + 2 NAD(+)  (intracellular)
   Genes: SATW20_04710 or SATW20_14270

16. 5,10-methylenetetrahydrofolate:NAD+ oxidoreductase, EC 1.5.1.15, 1.5.1.5
   (6R)-5,10-methylenetetrahydrofolate + NAD(+) <-> NADH(2-) + (6R)-5,10-methenyltetrahydrofolate  (intracellular)
   Genes: SATW20_10590

17. S-Aminomethyldihydrolipoylprotein:(6S)-tetrahydrofolate aminomethyltransferase (ammonia-forming), EC 2.1.2.10
   H2O + (6R)-5,10-methenyltetrahydrofolate <-> H(+) + 5-Formyltetrahydrofolate  (intracellular)
   Genes: SATW20_15330

18. 5,6,7,8-tetrahydrofolate:NADP+ oxidoreductase, EC 1.5.1.3
   2 H(+) + 2 NADPH + folate <-> 2 NADP(+) + (6S)-5,6,7,8-tetrahydrofolate  (intracellular)
   Genes: SATW20_04710 or SATW20_14270

19. 5-Formiminotetrahydrofolate:L-glutamate N-formiminotransferase, EC 2.1.2.5, 4.3.1.4
   L-glutamate + 5-formimidoyltetrahydrofolate(2-) <-> N-formimidoyl-L-glutamate(1-) + (6S)-5,6,7,8-tetrahydrofolate  (intracellular)
   Genes: SATW20_24660

20. 5-Methyltetrahydrofolate:L-homocysteine S-methyltransferase, EC 2.1.1.13, 2.1.1.14
   L-methionine zwitterion + (6S)-5,6,7,8-tetrahydrofolate <-> homocysteine zwitterion + 5-methyltetrahydrofolate(2-)  (intracellular)
   Genes: SATW20_04240 or SATW20_04250

21. 5,10-Methylenetetrahydrofolate:D-alanine 2-hydroxymethyltransferase, EC 2.1.2.7
   D-alanine zwitterion + (6R)-5,10-methylenetetrahydrofolate + H2O <-> 2-methylserine zwitterion + (6S)-5,6,7,8-tetrahydrofolate  (intracellular)
   Genes: SATW20_15330 or SATW20_22510

Genes: SATW20_10680, SATW20_10690, SATW20_17220, SATW20_14280, SATW20_22510, SATW20_15330, SATW20_04710, SATW20_14270, SATW20_10590, SATW20_12100, SATW20_24660, SATW20_04240, SATW20_04250

Subsystem: One carbon pool by folate